A KEGG organism pathway
Organism: Flavobacterium psychrophilum Z2 (Prokaryotes > Bacteria > Bacteroidota > Flavobacterium)
Projected from a reference pathway through KEGG orthologs, so not all of it need apply to this organism.

## Reaction sequence 1
Step 1: 5-Phospho-alpha-D-ribose 1-diphosphate <=> 1-(5-Phospho-D-ribosyl)-ATP. 1-(5-Phospho-D-ribosyl)-ATP + Diphosphate <=> ATP + 5-Phospho-alpha-D-ribose 1-diphosphate (R01071, EC 2.4.2.17). Catalysed by ATP phosphoribosyltransferase: AMR72_02005.
Step 2: 1-(5-Phospho-D-ribosyl)-ATP => Phosphoribosyl-AMP. 1-(5-Phospho-D-ribosyl)-ATP + H2O <=> Phosphoribosyl-AMP + Diphosphate (R04035, EC 3.6.1.31). Catalysed by phosphoribosyl-AMP cyclohydrolase / phosphoribosyl-ATP pyrophosphohydrolase: AMR72_02040.
Step 3: Phosphoribosyl-AMP => 5-(5-Phospho-D-ribosylaminoformimino)-1-(5-phosphoribosyl)-imidazole-4-carboxamide. Phosphoribosyl-AMP + H2O <=> 5-(5-Phospho-D-ribosylaminoformimino)-1-(5-phosphoribosyl)-imidazole-4-carboxamide (R04037, EC 3.5.4.19). Catalysed by phosphoribosyl-AMP cyclohydrolase / phosphoribosyl-ATP pyrophosphohydrolase: AMR72_02040.
Step 4: 5-(5-Phospho-D-ribosylaminoformimino)-1-(5-phosphoribosyl)-imidazole-4-carboxamide <=> N-(5'-Phospho-D-1'-ribulosylformimino)-5-amino-1-(5''-phospho-D-ribosyl)-4-imidazolecarboxamide (R04640, EC 5.3.1.16). Catalysed by phosphoribosylformimino-5-aminoimidazole carboxamide ribotide isomerase: AMR72_02030.
Step 5: N-(5'-Phospho-D-1'-ribulosylformimino)-5-amino-1-(5''-phospho-D-ribosyl)-4-imidazolecarboxamide => D-erythro-1-(Imidazol-4-yl)glycerol 3-phosphate. N-(5'-Phospho-D-1'-ribulosylformimino)-5-amino-1-(5''-phospho-D-ribosyl)-4-imidazolecarboxamide + L-Glutamine <=> D-erythro-1-(Imidazol-4-yl)glycerol 3-phosphate + 1-(5'-Phosphoribosyl)-5-amino-4-imidazolecarboxamide + L-Glutamate (R04558, EC 4.3.2.10). Catalysed by imidazole glycerol-phosphate synthase subunit HisF: AMR72_02035; imidazole glycerol-phosphate synthase subunit HisH: AMR72_02025.
Step 6: D-erythro-1-(Imidazol-4-yl)glycerol 3-phosphate => 3-(Imidazol-4-yl)-2-oxopropyl phosphate. D-erythro-1-(Imidazol-4-yl)glycerol 3-phosphate <=> 3-(Imidazol-4-yl)-2-oxopropyl phosphate + H2O (R03457, EC 4.2.1.19). Catalysed by imidazoleglycerol-phosphate dehydratase / histidinol-phosphatase: AMR72_02020.
Step 7: 3-(Imidazol-4-yl)-2-oxopropyl phosphate <=> L-Histidinol phosphate. L-Histidinol phosphate + 2-Oxoglutarate <=> 3-(Imidazol-4-yl)-2-oxopropyl phosphate + L-Glutamate (R03243, EC 2.6.1.9). Catalysed by histidinol-phosphate aminotransferase: AMR72_02015.
Step 8: L-Histidinol phosphate => L-Histidinol. L-Histidinol phosphate + H2O <=> L-Histidinol + Orthophosphate (R03013, EC 3.1.3.15). Catalysed by imidazoleglycerol-phosphate dehydratase / histidinol-phosphatase: AMR72_02020.
Step 9: L-Histidinol => L-Histidinal. L-Histidinol + NAD+ <=> L-Histidinal + NADH + H+ (R03012, EC 1.1.1.23). Catalysed by histidinol dehydrogenase: AMR72_02010.
Step 10: L-Histidinal => L-Histidine. L-Histidinal + H2O + NAD+ <=> L-Histidine + NADH + H+ (R01163, EC 1.1.1.23). Catalysed by histidinol dehydrogenase: AMR72_02010.

## Reaction sequence 2 (genes listed for only part of it)
Step 1: L-Histidine => Urocanate. L-Histidine <=> Urocanate + Ammonia (R01168, EC 4.3.1.3). Catalysed by histidine ammonia-lyase: AMR72_03760.
Step 2: Urocanate => 4-Imidazolone-5-propanoate. 4-Imidazolone-5-propanoate <=> Urocanate + H2O (R02914, EC 4.2.1.49). Catalysed by urocanate hydratase: AMR72_06845.
Step 3: 4-Imidazolone-5-propanoate => N-Formimino-L-glutamate. 4-Imidazolone-5-propanoate + H2O <=> N-Formimino-L-glutamate (R02288, EC 3.5.2.7). Catalysed by imidazolonepropionase: AMR72_03465.
Step 4: N-Formimino-L-glutamate => N-Formyl-L-glutamate. Reaction R02286. No gene is listed for this step.
Step 5: N-Formyl-L-glutamate => L-Glutamate. Reaction R00525. No gene is listed for this step.
Alternative to steps 4-5: N-Formimino-L-glutamate => L-Glutamate. N-Formimino-L-glutamate + H2O <=> L-Glutamate + Formamide (R02285, EC 3.5.3.8). Catalysed by formiminoglutamase: AMR72_03475.

## Further reactions
L-Histidine => Hercynine. L-Histidine + 3 S-Adenosyl-L-methionine + H+ <=> Hercynine + 3 S-Adenosyl-L-homocysteine (R01169, EC 2.1.1.44). Catalysed by L-histidine Nalpha-methyltransferase: AMR72_10505.

The pathway described above: Histidine metabolism - Flavobacterium psychrophilum Z2
KEGG pathway fpsz00340
Class: Metabolism > Amino acid metabolism

## Modules complete in this genome
Histidine biosynthesis, PRPP => histidine (M00026)
Histidine degradation, histidine => N-formiminoglutamate => glutamate (M00045)
